1118062.3 (emmamglass/ProbioticsAndWomensHealth): Citrate cycle (TCA cycle)
Organism: Peptoniphilus obesi ph1
3 reactions and 4 genes.
The model file names no subsystems; reactions are grouped by the subsystem or pathway that their identifiers have in BiGG, VMH, KEGG or MetaCyc, so a group may be only a fragment of its pathway.
Gene identifiers with a prefix, such as ped:ING2D1G_1240, appear to be sequence matches in KEGG and can belong to other species.

1. Pyruvic Carboxylase (rxn28116_c), EC 6.4.1.1
   H2CO3 + ATP + Pyruvate → Oxaloacetate + ADP + Phosphate + H+  (cytosol)
   Genes: ped:ING2D1G_1240

2. Fumarate Hydratase (rxn33856_c), EC 4.2.1.2
   L-Malate ⇌ H2O + Fumarate  (cytosol)
   Genes: ccv:CCV52592_0433 or ped:ING2D1G_0868

3. Complex_II (rxn30643_c), EC 1.3.5.1
   Succinate + Q ⇌ QH2 + Fumarate  (cytosol)
   Genes: ddh:Desde_3673